Cardiolipin Biosynthesis CL(22:5(4Z,7Z,10Z,13Z,16Z)/22:5(7Z,10Z,13Z,16Z,19Z)/22:5(7Z,10Z,13Z,16Z,19Z)/18:1(11Z)) (SMP0030002, PW030880)

Organism: Homo sapiens
Category: Metabolic

Description
Cardiolipin (CL) is an important component of the inner mitochondrial membrane where it constitutes about 20% of the total lipid composition. It is essential for the optimal function of numerous enzymes that are involved in mitochondrial energy metabolism. (Wikipedia) Cardiolipin biosynthesis occurs mainly in the mitochondria, but there also exists an alternative synthesis route for CDP-diacylglycerol that takes place in the endoplasmic reticulum. This second route may supplement this pathway. All membrane-localized enzymes are coloured dark green in the image. First, dihydroxyacetone phosphate (or glycerone phosphate) from glycolysis is used by the cytosolic enzyme glycerol-3-phosphate dehydrogenase [NAD(+)] to synthesize sn-glycerol 3-phosphate. Second, the mitochondrial outer membrane enzyme glycerol-3-phosphate acyltransferase esterifies an acyl-group to the sn-1 position of sn-glycerol 3-phosphate to form 1-acyl-sn-glycerol 3-phosphate (lysophosphatidic acid or LPA). Third, the enzyme 1-acyl-sn-glycerol-3-phosphate acyltransferase converts LPA into phosphatidic acid (PA or 1,2-diacyl-sn-glycerol 3-phosphate) by esterifying an acyl-group to the sn-2 position of the glycerol backbone. PA is then transferred to the inner mitochondrial membrane to continue cardiolipin synthesis. Fourth, magnesium-dependent phosphatidate cytidylyltransferase catalyzes the conversion of PA into CDP-diacylglycerol. Fifth, CDP-diacylglycerol--glycerol-3-phosphate 3-phosphatidyltransferase synthesizes phosphatidylglycerophosphate (PGP). Sixth, phosphatidylglycerophosphatase and protein-tyrosine phosphatase dephosphorylates PGP to form phosphatidylglycerol (PG). Last, cardiolipin synthase catalyzes the synthesis of cardiolipin by transferring a phosphatidyl group from a second CDP-diacylglycerol to PG. It requires a divalent metal cation cofactor.

Steps
1. NADH + Dihydroxyacetone phosphate + Hydrogen Ion => NAD + Glycerol 3-phosphate; catalyst: Glycerol-3-phosphate dehydrogenase [NAD(+)], cytoplasmic (GPD1)
2. Osbondoyl-CoA + Glycerol 3-phosphate => Coenzyme A + LPA(22:5(4Z,7Z,10Z,13Z,16Z)/0:0); catalyst: Glycerol-3-phosphate acyltransferase 1, mitochondrial (GPAM)
3. Clupanodonoyl-CoA + LPA(22:5(4Z,7Z,10Z,13Z,16Z)/0:0) => Coenzyme A + PA(22:5(4Z,7Z,10Z,13Z,16Z)/22:5(7Z,10Z,13Z,16Z,19Z)); catalyst: 1-acyl-sn-glycerol-3-phosphate acyltransferase epsilon (AGPAT5)
4. Cytidine triphosphate + PA(22:5(4Z,7Z,10Z,13Z,16Z)/22:5(7Z,10Z,13Z,16Z,19Z)) => Pyrophosphate + CDP-DG(22:5(4Z,7Z,10Z,13Z,16Z)/22:5(7Z,10Z,13Z,16Z,19Z)); catalyst: Phosphatidate cytidylyltransferase 2 (CDS2); EC 2.7.7.41
5. CDP-DG(22:5(4Z,7Z,10Z,13Z,16Z)/22:5(7Z,10Z,13Z,16Z,19Z)) + Glycerol 3-phosphate => Cytidine monophosphate + PGP(22:5(4Z,7Z,10Z,13Z,16Z)/22:5(7Z,10Z,13Z,16Z,19Z)); catalyst: CDP-diacylglycerol--glycerol-3-phosphate 3-phosphatidyltransferase, mitochondrial (PGS1); EC 2.7.8.5
6. Water + PGP(22:5(4Z,7Z,10Z,13Z,16Z)/22:5(7Z,10Z,13Z,16Z,19Z)) => Phosphate + PG(22:5(4Z,7Z,10Z,13Z,16Z)/22:5(7Z,10Z,13Z,16Z,19Z)); catalyst: Phosphatidylglycerophosphatase and protein-tyrosine phosphatase 1 (PTPMT1)
7. CDP-DG(22:5(7Z,10Z,13Z,16Z,19Z)/18:1(11Z)) + PG(22:5(4Z,7Z,10Z,13Z,16Z)/22:5(7Z,10Z,13Z,16Z,19Z)) => Cytidine monophosphate + CL(22:5(4Z,7Z,10Z,13Z,16Z)/22:5(7Z,10Z,13Z,16Z,19Z)/22:5(7Z,10Z,13Z,16Z,19Z)/18:1(11Z)); catalyst: Cardiolipin synthase (CRLS1)

Linked pathways
Glycolysis via Dihydroxyacetone phosphate

Proteins
Phosphatidate cytidylyltransferase 2 (CDS2, O95674); Cardiolipin synthase (CRLS1, Q9UJA2); CDP-diacylglycerol--glycerol-3-phosphate 3-phosphatidyltransferase, mitochondrial (PGS1, Q32NB8); Glycerol-3-phosphate acyltransferase 1, mitochondrial (GPAM, Q9HCL2); Glycerol-3-phosphate dehydrogenase [NAD(+)], cytoplasmic (GPD1, P21695); Phosphatidylglycerophosphatase and protein-tyrosine phosphatase 1 (PTPMT1, Q8WUK0); 1-acyl-sn-glycerol-3-phosphate acyltransferase epsilon (AGPAT5, Q9NUQ2)

Metabolites
CDP-DG(22:5(4Z,7Z,10Z,13Z,16Z)/22:5(7Z,10Z,13Z,16Z,19Z)); CDP-DG(22:5(7Z,10Z,13Z,16Z,19Z)/18:1(11Z)); CL(22:5(4Z,7Z,10Z,13Z,16Z)/22:5(7Z,10Z,13Z,16Z,19Z)/22:5(7Z,10Z,13Z,16Z,19Z)/18:1(11Z)); Clupanodonoyl-CoA; Coenzyme A; Cytidine monophosphate; Cytidine triphosphate; Dihydroxyacetone phosphate; Glycerol 3-phosphate; Hydrogen Ion; LPA(22:5(4Z,7Z,10Z,13Z,16Z)/0:0); NAD; NADH; Osbondoyl-CoA; PA(22:5(4Z,7Z,10Z,13Z,16Z)/22:5(7Z,10Z,13Z,16Z,19Z)); PG(22:5(4Z,7Z,10Z,13Z,16Z)/22:5(7Z,10Z,13Z,16Z,19Z)); PGP(22:5(4Z,7Z,10Z,13Z,16Z)/22:5(7Z,10Z,13Z,16Z,19Z)); Phosphate; Pyrophosphate; Water

References
PMID 16678169, PMID 21173190, PMID 22409430, PMID 18238778, PMID 16460752, PMID 24549054, PMID 7772607, PMID 14702039, PMID 17974005